GCF_000311745_Av (hariszaf/metabolic_toy_model): Glyoxylate Metabolism
Organism: an organism or community that the file does not name
3 reactions and 2 genes.
The model file names no subsystems; reactions are grouped by the subsystem or pathway that their identifiers have in BiGG, VMH, KEGG or MetaCyc, so a group may be only a fragment of its pathway.

- ATP + (R)-Glycerate -> 3-Phospho-D-glycerate + ADP + H+ in the cytosol. Glycerate kinase (EC 2.7.1.31), encoded by NZ_HE978532_1_651. Rhea 23516, 23517; KEGG R01514; MetaNetX MNXR100328.
- Glyoxylate + H+ + NADH -> Glycolate + NAD+ in the cytosol. Glycolate dehydrogenase (NAD) (EC 1.1.1.26, 1.1.1.29, 1.1.1.79), encoded by NZ_HE978533_1_130. Rhea 18229, 18230; KEGG R00717; MetaNetX MNXR100331.
- Glyoxylate + H+ + NADPH -> Glycolate + NADP+ in the cytosol. Glycolate dehydrogenase (NADP) (EC 1.1.1.79), encoded by NZ_HE978533_1_130. Rhea 10992, 10993; KEGG R00465; MetaNetX MNXR100332.